C_beijerinckii_13821 (DriesClose/Validation-PaRMMoSaHN): tropane alkaloids biosynthesis
Organism: an organism or community that the file does not name
13 reactions and 7 genes.

- NAD + PLCT <-> H+ + NADH + Phenylpyruvate in the cytosol. Phenyllactate:NAD+ oxidoreductase (EC 1.1.1.110, 1.1.1.222), encoded by EGBHEG_21415.
- 2-Oxoglutarate + L-Phenylalanine <-> L-Glutamate + Phenylpyruvate in the cytosol. L-Phenylalanine:2-oxoglutarate aminotransferase (EC 2.6.1.1, 2.6.1.57, 2.6.1.27), encoded by EGBHEG_00200 or EGBHEG_09735 or EGBHEG_10665.
- 2-Oxoglutarate + L-Tyrosine <-> L-Glutamate + p-hydroxyphenylpyruvate in the cytosol. L-Tyrosine:2-oxoglutarate aminotransferase (EC 2.6.1.1), encoded by EGBHEG_00200 or EGBHEG_09735 or EGBHEG_10665.
- L-Glutamate + 4-methylthio 2-oxobutyrate <-> 2-Oxoglutarate + L-Methionine in the cytosol. 2-keto-4-methylthiobutyrate transamination (EC 2.6.1.57), encoded by EGBHEG_09735 or EGBHEG_10665.
- NAD + HPL <-> H+ + NADH + p-hydroxyphenylpyruvate in the cytosol. 4-hydroxyphenyllactate:NAD+ oxidoreductase (EC 1.1.1.110, 1.1.1.222), encoded by EGBHEG_21415.
- NAD + (R)-3-(4-Hydroxyphenyl)lactate <-> H+ + NADH + p-hydroxyphenylpyruvate in the cytosol. (R)-3-(4-hydroxyphenyl)lactate:NAD+ 2-oxidoreductase (EC 1.1.1.110, 1.1.1.222), encoded by EGBHEG_21415.
- NADP + HPL <-> H+ + NADPH + p-hydroxyphenylpyruvate in the cytosol. 4-Hydroxyphenyllactate:NADP+ oxidoreductase (EC 1.1.1.110, 1.1.1.222), encoded by EGBHEG_21415.
- NADP + (R)-3-(4-Hydroxyphenyl)lactate <-> H+ + NADPH + p-hydroxyphenylpyruvate in the cytosol. (R)-3-(4-hydroxyphenyl)lactate:NADP+ 2-oxidoreductase (EC 1.1.1.110, 1.1.1.222), encoded by EGBHEG_21415.
- NADP + PLCT <-> H+ + NADPH + Phenylpyruvate in the cytosol. Phenyllactate:NADP+ oxidoreductase (EC 1.1.1.110, 1.1.1.222), encoded by EGBHEG_21415.
- Oxaloacetate + Pretyrosine <-> L-Aspartate + Prephenate in the cytosol. L-arogenate:2-oxoglutarate aminotransferase (EC 2.6.1.78), encoded by EGBHEG_00200 or EGBHEG_09735 or EGBHEG_10665.
- NAD + Indolelactate <-> H+ + NADH + Indolepyruvate in the cytosol. Indolelactate:NAD+ oxidoreductase (EC 1.1.1.110, 1.1.1.222), encoded by EGBHEG_21415.
- NADP + Tropine <-> H+ + NADPH + Tropinone in the cytosol. pseudotropine:NADP+ 3-oxidoreductase (EC 1.1.1.206), encoded by EGBHEG_13650 or EGBHEG_13680 or EGBHEG_18890.
- H+ + NADPH + Tropinone <-> NADP + Pseudotropine in the cytosol. pseudotropine:NADP+ 3-oxidoreductase (EC 1.1.1.206), encoded by EGBHEG_13650 or EGBHEG_13680 or EGBHEG_18890.

Genes: EGBHEG_00200, EGBHEG_09735, EGBHEG_10665, EGBHEG_21415, EGBHEG_13650, EGBHEG_13680, EGBHEG_18890